One subsystem of Rubrobacter xylanophilus DSM 9941 SEED model (ModelSEED/ProjectNotebooks), a genome-scale metabolic model of Rubrobacter xylanophilus DSM 9941: 6 reactions and 7 genes.

reaction | equation | compartment | EC | gene rule | PMID
L-Asparagine amidohydrolase | H2O + L-Asparagine => NH3 + L-Aspartate | cytosol | 3.5.1.1 | peg.2392 or peg.2489 | -
L-Aspartate:2-oxoglutarate aminotransferase | 2-Oxoglutarate + L-Aspartate <=> L-Glutamate + Oxaloacetate | cytosol | 2.6.1.1 | peg.2332 | -
L-Glutamate:NADP+ oxidoreductase (transaminating) | NADP + 2 L-Glutamate <=> NADPH + 2-Oxoglutarate + L-Glutamine + H+ | cytosol | 1.4.1.13 | peg.315 | -
L-Glutamate:NAD+ oxidoreductase (deaminating) | H2O + NAD + L-Glutamate <=> NADH + NH3 + 2-Oxoglutarate + H+ | cytosol | 1.4.1.2 | peg.2198 | -
L-Glutamate:ammonia ligase (ADP-forming) | ATP + NH3 + L-Glutamate => ADP + Phosphate + L-Glutamine + H+ | cytosol | 6.3.1.2 | peg.1034 | -
L-Glutamate racemase | L-Glutamate <=> D-Glutamate | cytosol | 5.1.1.3 | peg.1464 | -

Genes: peg.2392, peg.2489, peg.315, peg.1034, peg.1464, peg.2198, peg.2332

Subsystem: Glutamine, Glutamate, Aspartate and Asparagine Biosynthesis